Glyoxylate and dicarboxylate metabolism in Proteus mirabilis HI4320
Subsystem of 529507.6 (emmamglass/ProbioticsAndWomensHealth), a genome-scale metabolic model of Proteus mirabilis HI4320. It holds 9 reactions and 28 genes.
The model file names no subsystems; reactions are grouped by the subsystem or pathway that their identifiers have in BiGG, VMH, KEGG or MetaCyc, so a group may be only a fragment of its pathway.
The model names genes by KEGG entries, such as pmr:PMI2763. These are probably homologs, not this organism's own genes.

reaction | equation | compartment | EC | gene rule | PMID
rxn38159_c: ICL | D-threo-Isocitric acid ⇌ Succinate + Glyoxalate | cytosol | 4.1.3.1 | pmr:PMI2763 | -
rxn32871_c: Glyoxylate Reductase (Nadp+) | NADP + Glycolate ⇌ NADPH + Glyoxalate + H+ | cytosol | 1.1.1.26, 1.1.1.79 | pmr:PMI1094 or pmr:PMI1952 | -
rxn18964_c: 2-Keto-4-Hydroxyglutaric Aldolase | 4-Hydroxy-2-oxoglutarate ⇌ Pyruvate + Glyoxalate | cytosol | 4.1.3.16, 4.1.3.42 | pmr:PMI2147 or pmr:PMI2761 | -
rxn35247_c: Phosphoglycolate Phosphatase, Glyoxysomal | 2-Phosphoglycolate + H2O → Phosphate + Glycolate | cytosol | 3.1.3.18 | pmr:PMI3031 | -
rxn34231_c: (S)-2-Hydroxy-Acid Oxidase | Glycolate + O2 → Glyoxalate + H2O2 | cytosol | 1.1.3.15 | ble:BleG1_1600 or sus:Acid_0452 or ttr:Tter_0568 or nfn:NFRAN_1443 | -
rxn31381_c: CAT | 2 H2O2 → 2 H2O + O2 | cytosol | 1.11.1.21, 1.11.1.6 | pmib:BB2000_1847 | -
rxn32194_c: Formyltetrahydrofolate Hydrolase | H2O + 10-Formyltetrahydrofolate ⇌ Formate + H+ + Tetrahydrofolate | cytosol | 3.5.1.10 | pmr:PMI1493 | -
rxn33328_c: Nad+ Oxidoreductase | NAD + Formate → NADH + CO2 | cytosol | 1.17.1.9, 1.2.1.2 | thy:A3L12_01290 or pmr:PMI3110 or tos:Theos_1375 or aba:Acid345_0455 or pmr:PMI3108 or atu:Atu1548 or pmr:PMI3109 or dov:DSCO28_57360 or sch:Sphch_3719 or dca:Desca_1018 | -
rxn19763_c: Aminomethyltransferase | NAD + Glycine + Tetrahydrofolate ⇌ NADH + CO2 + NH3 + 5-10-Methylenetetrahydrofolate | cytosol | 1.4.4.2, 1.8.1.4, 2.1.2.10 | pmr:PMI2021 or fma:FMG_0462 or pmr:PMI2019 or pmr:PMI2044 or pmr:PMI2020 or msd:MYSTI_06963 | -

Genes: thy:A3L12_01290, pmr:PMI3110, tos:Theos_1375, aba:Acid345_0455, pmr:PMI3108, atu:Atu1548, pmr:PMI3109, dov:DSCO28_57360, sch:Sphch_3719, dca:Desca_1018, ble:BleG1_1600, sus:Acid_0452, ttr:Tter_0568, nfn:NFRAN_1443, pmr:PMI2763, pmr:PMI2021, fma:FMG_0462, pmr:PMI2019, pmr:PMI2044, pmr:PMI2020, msd:MYSTI_06963, pmr:PMI3031, pmr:PMI1094, pmr:PMI1952, pmr:PMI2147, pmr:PMI2761, pmib:BB2000_1847, pmr:PMI1493